Fatty acid elongation in Gramella forsetii (strain KT0803)
Subsystem of Path2Models BMID000000140425, a genome-scale metabolic model of Gramella forsetii (strain KT0803). It holds 14 reactions and 9 genes.
The model assigns no subsystems; reactions are grouped by the KEGG pathway of their KEGG reaction, so a group may be only a fragment of its pathway. Arrows are two-way because the pipeline did not curate directions.

reaction | equation | compartment | EC | gene rule | PMID
butanoyl-CoA:acetyl-CoA C-butanoyltransferase | CoA + 3-oxohexanoyl-CoA <=> acetyl-CoA(4-) + butanoyl-CoA | intracellular | 2.3.1.155, 2.3.1.16, 2.3.1.9 | GFO_1507 or GFO_1045 | -
Hexanoyl-CoA:acetyl-CoA C-acyltransferase | CoA + 3-oxooctanoyl-CoA <=> acetyl-CoA(4-) + hexanoyl-CoA | intracellular | 2.3.1.155, 2.3.1.16, 2.3.1.9 | GFO_1045 | -
Octanoyl-CoA:acetyl-CoA C-acyltransferase | CoA + 3-oxodecanoyl-CoA <=> acetyl-CoA(4-) + octanoyl-CoA(4-) | intracellular | 2.3.1.155, 2.3.1.16, 2.3.1.9 | GFO_1045 | -
Decanoyl-CoA:acetyl-CoA C-acyltransferase | CoA + 3-oxolauroyl-CoA <=> acetyl-CoA(4-) + decanoyl-CoA | intracellular | 2.3.1.155, 2.3.1.16, 2.3.1.9 | GFO_1045 | -
Lauroyl-CoA:acetyl-CoA C-acyltransferase | CoA + 3-oxotetradecanoyl-CoA <=> acetyl-CoA(4-) + lauroyl-CoA(4-) | intracellular | 2.3.1.155, 2.3.1.16, 2.3.1.9 | GFO_1045 | -
myristoyl-CoA:acetylCoA C-myristoyltransferase | CoA + 3-oxopalmitoyl-CoA(4-) <=> acetyl-CoA(4-) + myristoyl-CoA(4-) | intracellular | 2.3.1.155, 2.3.1.16, 2.3.1.9 | GFO_1045 | -
(S)-hydroxyhexanoyl-CoA:NAD+ oxidoreductase | H(+) + NADH(2-) + 3-oxohexanoyl-CoA <=> (S)-3-hydroxyhexanoyl-CoA + NAD(+) | intracellular | 1.1.1.211, 1.1.1.35 | GFO_1047 | -
(S)-hydroxyoctanoyl-CoA:NAD+ oxidoreductase | H(+) + NADH(2-) + 3-oxooctanoyl-CoA <=> (S)-3-hydroxyoctanoyl-CoA + NAD(+) | intracellular | 1.1.1.211, 1.1.1.35 | GFO_1047 | -
(S)-hydroxydecanoyl-CoA:NAD+ oxidoreductase | H(+) + NADH(2-) + 3-oxodecanoyl-CoA <=> (S)-3-hydroxydecanoyl-CoA + NAD(+) | intracellular | 1.1.1.211, 1.1.1.35 | GFO_1047 | -
(S)-Hydroxydecanoyl-CoA hydro-lyase | H2O + trans-dec-2-enoyl-CoA <=> (S)-3-hydroxydecanoyl-CoA | intracellular | 4.2.1.17, 4.2.1.74 | MetaCyc_GI79_3368_MONOMER | -
(S)-3-hydroxydodecanoyl-CoA:NAD+ oxidoreductase | H(+) + NADH(2-) + 3-oxolauroyl-CoA <=> (S)-3-hydroxylauroyl-CoA + NAD(+) | intracellular | 1.1.1.211, 1.1.1.35 | GFO_1047 | -
(S)-3-Hydroxytetradecanoyl-CoA:NAD+ oxidoreductase | H(+) + NADH(2-) + 3-oxotetradecanoyl-CoA <=> (S)-3-hydroxytetradecanoyl-CoA + NAD(+) | intracellular | 1.1.1.211, 1.1.1.35 | GFO_1047 | -
(S)-3-Hydroxyhexadecanoyl-CoA:NAD+ oxidoreductase | H(+) + NADH(2-) + 3-oxopalmitoyl-CoA(4-) <=> NAD(+) + (S)-3-hydroxypalmitoyl-CoA | intracellular | 1.1.1.211, 1.1.1.35 | GFO_1047 | -
Palmitoyl-CoA hydrolase | H2O + palmitoyl-CoA <=> H(+) + palmitate + CoA | intracellular | 3.1.2.2, 3.1.2.22 | GFO_1948 or GFO_1049 or MetaCyc_GI79_1078_MONOMER or MetaCyc_GI79_1516_MONOMER or MetaCyc_GI79_3254_MONOMER | -